A KEGG organism pathway
Organism: Pseudopedobacter saltans (Prokaryotes > Bacteria > Bacteroidota > Pseudopedobacter) (part 2 of 2)
Derived from the reference map by orthology, which does not show that the pathway is active here.

## Further reactions
- Nitrous oxide <=> Nitrogen. Nitrogen + 2 Ferricytochrome c + H2O <=> Nitrous oxide + 2 Ferrocytochrome c + 2 H+ (R02804, EC 1.7.2.4). Catalysed by nitrous-oxide reductase: Pedsa_3647.
- Glycolate <=> Glyoxylate. Glycolate + NAD+ <=> Glyoxylate + NADH + H+ (R00717, EC 1.1.1.26). Catalysed by glyoxylate reductase: Pedsa_0646.
- Succinate <=> Succinyl-CoA. Succinyl-CoA + Acetate <=> Acetyl-CoA + Succinate (R10343, EC 2.8.3.18). Catalysed by succinyl-CoA:acetate CoA-transferase: Pedsa_1394.
- Pyruvate <=> Phosphoenolpyruvate. ATP + Pyruvate <=> ADP + Phosphoenolpyruvate (R00200, EC 2.7.1.40). Catalysed by pyruvate kinase: Pedsa_2759.
- Pyruvate <=> Acetyl-CoA. Pyruvate + CoA + NAD+ <=> Acetyl-CoA + CO2 + NADH + H+ (R00209, EC 1.2.1.104). Catalysed by pyruvate dehydrogenase E1 component subunit alpha: Pedsa_3118; pyruvate dehydrogenase E1 component subunit beta: Pedsa_2763; dihydrolipoyl dehydrogenase: Pedsa_0439, Pedsa_2463; pyruvate dehydrogenase E2 component (dihydrolipoyllysine-residue acetyltransferase): Pedsa_3117.
- Succinate semialdehyde <=> Succinate. Succinate semialdehyde + NAD+ + H2O <=> Succinate + NADH + H+ (R00713, EC 1.2.1.16). Catalysed by succinate-semialdehyde dehydrogenase / glutarate-semialdehyde dehydrogenase: Pedsa_0786.
- Succinate semialdehyde <=> Succinate. Succinate semialdehyde + NADP+ + H2O <=> Succinate + NADPH + H+ (R00714, EC 1.2.1.16, 1.2.1.79). Catalysed by succinate-semialdehyde dehydrogenase / glutarate-semialdehyde dehydrogenase: Pedsa_0786.
- L-Glutamate <=> L-Glutamine. 2 L-Glutamate + NADP+ <=> L-Glutamine + 2-Oxoglutarate + NADPH + H+ (R00114, EC 1.4.1.13). Catalysed by glutamate synthase (NADPH) large chain: Pedsa_0187; glutamate synthase (NADPH) small chain: Pedsa_0188.
- L-Glutamate <=> 2-Oxoglutarate. L-Glutamate + NAD+ + H2O <=> 2-Oxoglutarate + Ammonia + NADH + H+ (R00243, EC 1.4.1.3). Catalysed by glutamate dehydrogenase (NAD(P)+): Pedsa_1830.
- 2-Oxoglutarate <=> Succinyl-CoA. 2-Oxoglutarate + CoA + NAD+ <=> Succinyl-CoA + CO2 + NADH + H+ (R08549, EC 1.2.1.105). Catalysed by 2-oxoglutarate dehydrogenase E1 component: Pedsa_2380; dihydrolipoyl dehydrogenase: Pedsa_0439, Pedsa_2463; 2-oxoglutarate dehydrogenase E2 component (dihydrolipoamide succinyltransferase): Pedsa_1417, Pedsa_2379.
- L-Glutamate <=> L-Glutamyl-tRNA(Glu). tRNA(Glu) + L-Glutamate + ATP <=> L-Glutamyl-tRNA(Glu) + Diphosphate + AMP (R05578, EC 6.1.1.17). Catalysed by glutamyl-tRNA synthetase: Pedsa_2827.
- L-Glutamyl-tRNA(Glu) <=> (S)-4-Amino-5-oxopentanoate. L-Glutamyl-tRNA(Glu) + NADPH + H+ <=> (S)-4-Amino-5-oxopentanoate + tRNA(Glu) + NADP+ (R04109, EC 1.2.1.70). Catalysed by glutamyl-tRNA reductase: Pedsa_0221.
- (S)-4-Amino-5-oxopentanoate <=> 5-Aminolevulinate. 5-Aminolevulinate <=> (S)-4-Amino-5-oxopentanoate (R02272, EC 5.4.3.8). Catalysed by glutamate-1-semialdehyde 2,1-aminomutase: Pedsa_0224.
- 5-Aminolevulinate <=> Porphobilinogen. 2 5-Aminolevulinate <=> Porphobilinogen + 2 H2O (R00036, EC 4.2.1.24). Catalysed by porphobilinogen synthase: Pedsa_0223.
- Porphobilinogen <=> Hydroxymethylbilane. 4 Porphobilinogen + H2O <=> Hydroxymethylbilane + 4 Ammonia (R00084, EC 2.5.1.61). Catalysed by hydroxymethylbilane synthase: Pedsa_0222.
- Hydroxymethylbilane <=> Uroporphyrinogen III. Hydroxymethylbilane <=> Uroporphyrinogen III + H2O (R03165, EC 4.2.1.75). Catalysed by uroporphyrinogen-III synthase: Pedsa_2523.
- Uroporphyrinogen III <=> Precorrin 2. 2 S-Adenosyl-L-methionine + Uroporphyrinogen III <=> 2 S-Adenosyl-L-homocysteine + Precorrin 2 (R03194, EC 2.1.1.107). Catalysed by uroporphyrin-III C-methyltransferase: Pedsa_3425.
- 3-Phospho-D-glycerate <=> 3-Phosphonooxypyruvate. 3-Phospho-D-glycerate + NAD+ <=> 3-Phosphonooxypyruvate + NADH + H+ (R01513, EC 1.1.1.95). Catalysed by D-3-phosphoglycerate dehydrogenase / 2-oxoglutarate reductase: Pedsa_1001, Pedsa_3301, Pedsa_3565.
- Glycerone phosphate <=> Methylglyoxal. Glycerone phosphate <=> Methylglyoxal + Orthophosphate (R01016, EC 4.2.3.3). Catalysed by methylglyoxal synthase: Pedsa_0932.
- D-Fructose 6-phosphate <=> D-Erythrose 4-phosphate. D-Fructose 6-phosphate + Orthophosphate <=> Acetyl phosphate + D-Erythrose 4-phosphate + H2O (R00761, EC 4.1.2.22). Catalysed by xylulose-5-phosphate/fructose-6-phosphate phosphoketolase: Pedsa_1171.
- D-Ribose 5-phosphate <=> 5-Phospho-alpha-D-ribose 1-diphosphate. ATP + D-Ribose 5-phosphate <=> AMP + 5-Phospho-alpha-D-ribose 1-diphosphate (R01049, EC 2.7.6.1). Catalysed by ribose-phosphate pyrophosphokinase: Pedsa_2657.
- L-Serine <=> O-Acetyl-L-serine. L-Serine + Acetyl-CoA <=> O-Acetyl-L-serine + CoA (R00586, EC 2.3.1.30). Catalysed by serine O-acetyltransferase: Pedsa_3671.
- L-Serine <=> 5,10-Methylenetetrahydromethanopterin. L-Serine + 5,6,7,8-Tetrahydromethanopterin <=> 5,10-Methylenetetrahydromethanopterin + Glycine + H2O (R09099, EC 2.1.2.1). Catalysed by glycine hydroxymethyltransferase: Pedsa_3259.
- 2-Phospho-D-glycerate <=> 3-Phospho-D-glycerate (R01518, EC 5.4.2.11, 5.4.2.12). Catalysed by 2,3-bisphosphoglycerate-dependent phosphoglycerate mutase: Pedsa_1771; 2,3-bisphosphoglycerate-independent phosphoglycerate mutase: Pedsa_2036.
- alpha-D-Glucose 6-phosphate <=> beta-D-Fructose 6-phosphate (R02740, EC 5.3.1.9). Catalysed by glucose-6-phosphate isomerase: Pedsa_2688.
- 4-Hydroxybenzoate <=> Phenol. 4-Hydroxybenzoate <=> Phenol + CO2 (R01238, EC 4.1.1.61). Catalysed by flavin prenyltransferase: Pedsa_0923.
- 2,3-Dihydroxytoluene <=> 2-Hydroxy-6-keto-2,4-heptadienoate. 2,3-Dihydroxytoluene + Oxygen <=> 2-Hydroxy-6-keto-2,4-heptadienoate (R04089, EC 1.13.11.2). Catalysed by catechol 2,3-dioxygenase: Pedsa_1466.
- D-Gluconic acid <=> 6-Phospho-D-gluconate. ATP + D-Gluconic acid <=> ADP + 6-Phospho-D-gluconate (R01737, EC 2.7.1.12). Catalysed by gluconokinase: Pedsa_0400; gluconokinase: Pedsa_2823.
- 2-Dehydro-3-deoxy-D-gluconate <=> (4S)-4,6-Dihydroxy-2,5-dioxohexanoate. 2-Dehydro-3-deoxy-D-gluconate + NAD+ <=> (4S)-4,6-Dihydroxy-2,5-dioxohexanoate + NADH + H+ (R01542, EC 1.1.1.127). Catalysed by 2-dehydro-3-deoxy-D-gluconate 5-dehydrogenase: Pedsa_2182.
- L-Aspartate 4-semialdehyde <=> (2S,4S)-4-Hydroxy-2,3,4,5-tetrahydrodipicolinate. L-Aspartate 4-semialdehyde + Pyruvate <=> (2S,4S)-4-Hydroxy-2,3,4,5-tetrahydrodipicolinate + H2O (R10147, EC 4.3.3.7). Catalysed by 4-hydroxy-tetrahydrodipicolinate synthase: Pedsa_0154, Pedsa_0769.
- 3-Hydroxypimeloyl-CoA <=> 3-Oxopimeloyl-CoA. 3-Hydroxypimeloyl-CoA + NAD+ <=> 3-Oxopimeloyl-CoA + NADH + H+ (R05305, EC 1.1.1.35). Catalysed by 3-hydroxyacyl-CoA dehydrogenase: Pedsa_2594.
- 3-Oxopimeloyl-CoA <=> Glutaryl-CoA. 3-Oxopimeloyl-CoA + CoA <=> Glutaryl-CoA + Acetyl-CoA (R05586, EC 2.3.1.16). Catalysed by acetyl-CoA acyltransferase: Pedsa_2596.
- D-Tagaturonate <=> D-Fructuronate (R11624, EC 5.1.2.7). Catalysed by tagaturonate epimerase: Pedsa_2015.
- 5-Hydroxyisourate <=> 5-Hydroxy-2-oxo-4-ureido-2,5-dihydro-1H-imidazole-5-carboxylate. 5-Hydroxyisourate + H2O <=> 5-Hydroxy-2-oxo-4-ureido-2,5-dihydro-1H-imidazole-5-carboxylate (R06601, EC 3.5.2.17). Catalysed by 5-hydroxyisourate hydrolase: Pedsa_2216.
- Ammonia <=> L-Glutamine. ATP + L-Glutamate + Ammonia <=> ADP + Orthophosphate + L-Glutamine (R00253, EC 6.3.1.2). Catalysed by glutamine synthetase: Pedsa_1220.
- 3'-Phosphoadenylyl sulfate <=> Adenylyl sulfate. 3'-Phosphoadenylyl sulfate + H2O <=> Adenylyl sulfate + Orthophosphate (R00508, EC 3.1.3.7). Catalysed by bifunctional oligoribonuclease and PAP phosphatase NrnA: Pedsa_3606.
- O-Succinyl-L-homoserine + Hydrogen sulfide <=> L-Homocysteine + Succinate (R01288, EC 2.5.1.48, 2.5.1.-). Catalysed by cystathionine gamma-synthase: Pedsa_1154; O-succinylhomoserine sulfhydrylase: Pedsa_0233.
- UDP-glucose <=> UDP-glucuronate. UDP-glucose + H2O + 2 NAD+ <=> UDP-glucuronate + 2 NADH + 2 H+ (R00286, EC 1.1.1.22). Catalysed by UDPglucose 6-dehydrogenase: Pedsa_3845.
- (R)-Lactate <=> Pyruvate. (R)-Lactate + NAD+ <=> Pyruvate + NADH + H+ (R00704, EC 1.1.1.28). Catalysed by D-lactate dehydrogenase: Pedsa_0376, Pedsa_3413.
- D-Fructose 1-phosphate <=> Glycerone phosphate. D-Fructose 1-phosphate <=> Glycerone phosphate + D-Glyceraldehyde (R02568, EC 4.1.2.13). Catalysed by fructose-bisphosphate aldolase, class II: Pedsa_2049.
- D-Glucose 1-phosphate <=> alpha-D-Glucose. D-Glucose 1-phosphate + H2O <=> alpha-D-Glucose + Orthophosphate (R00947, EC 3.1.3.10). Catalysed by glucose-1-phosphatase: Pedsa_1200.
- alpha-D-Glucose <=> beta-D-Glucose (R01602, EC 5.1.3.3). Catalysed by aldose 1-epimerase: Pedsa_3061, Pedsa_3430, Pedsa_3431.
- D-Glucono-1,5-lactone <=> D-Gluconic acid. D-Glucono-1,5-lactone + H2O <=> D-Gluconic acid (R01519, EC 3.1.1.17). Catalysed by gluconolactonase: Pedsa_3386.
- beta-D-Glucose <=> beta-D-Glucose 6-phosphate. ATP + beta-D-Glucose <=> ADP + beta-D-Glucose 6-phosphate (R01600, EC 2.7.1.2). Catalysed by glucokinase: Pedsa_1808.
- beta-D-Glucose <=> beta-D-Glucose 6-phosphate. Polyphosphate + beta-D-Glucose <=> Polyphosphate + beta-D-Glucose 6-phosphate (R02187, EC 2.7.1.63). Catalysed by polyphosphate glucokinase: Pedsa_2853.
- alpha-D-Glucose <=> alpha-D-Glucose 6-phosphate. ATP + alpha-D-Glucose <=> ADP + alpha-D-Glucose 6-phosphate (R01786, EC 2.7.1.2). Catalysed by glucokinase: Pedsa_1808.
- alpha-D-Glucose <=> alpha-D-Glucose 6-phosphate. Polyphosphate + alpha-D-Glucose <=> Polyphosphate + alpha-D-Glucose 6-phosphate (R02189, EC 2.7.1.63). Catalysed by polyphosphate glucokinase: Pedsa_2853.
- D-Glucose 1-phosphate <=> alpha-D-Glucose 6-phosphate (R00959, EC 5.4.2.2). Catalysed by phosphoglucomutase: Pedsa_1482.
- Butanoyl-CoA <=> Crotonoyl-CoA. Butanoyl-CoA + NAD+ <=> Crotonoyl-CoA + NADH + H+ (R01171, EC 1.3.1.44). Catalysed by enoyl-[acyl-carrier protein] reductase / trans-2-enoyl-CoA reductase (NAD+): Pedsa_1130.
- myo-Inositol <=> 2,4,6/3,5-Pentahydroxycyclohexanone. myo-Inositol + NAD+ <=> 2,4,6/3,5-Pentahydroxycyclohexanone + NADH + H+ (R01183, EC 1.1.1.18). Catalysed by myo-inositol 2-dehydrogenase / D-chiro-inositol 1-dehydrogenase: Pedsa_1444.
- Benzoyl phosphate <=> Benzoate. Benzoyl phosphate + H2O <=> Benzoate + Orthophosphate (R01421, EC 3.6.1.7). Catalysed by acylphosphatase: Pedsa_3265.
- D-Glucuronate <=> D-Fructuronate (R01482, EC 5.3.1.12). Catalysed by glucuronate isomerase: Pedsa_2719.
- Pyridoxamine <=> Pyridoxal. Pyridoxamine + H2O + Oxygen <=> Pyridoxal + Ammonia + Hydrogen peroxide (R01710, EC 1.4.3.5). Catalysed by pyridoxamine 5'-phosphate oxidase: Pedsa_1348.
- Pyridoxine <=> Pyridoxal. Pyridoxine + Oxygen <=> Pyridoxal + Hydrogen peroxide (R01711, EC 1.4.3.5). Catalysed by pyridoxamine 5'-phosphate oxidase: Pedsa_1348.
- L-Homoserine <=> O-Phospho-L-homoserine. ATP + L-Homoserine <=> ADP + O-Phospho-L-homoserine (R01771, EC 2.7.1.39). Catalysed by homoserine kinase: Pedsa_3398.
- O-Phospho-L-homoserine <=> L-Threonine. O-Phospho-L-homoserine + H2O <=> L-Threonine + Orthophosphate (R01466, EC 4.2.3.1). Catalysed by threonine synthase: Pedsa_3401.
- L-Homoserine <=> L-Aspartate 4-semialdehyde. L-Homoserine + NAD+ <=> L-Aspartate 4-semialdehyde + NADH + H+ (R01773, EC 1.1.1.3). Catalysed by homoserine dehydrogenase: Pedsa_1157; bifunctional aspartokinase / homoserine dehydrogenase 1: Pedsa_3397.
- L-Homoserine <=> L-Aspartate 4-semialdehyde. L-Homoserine + NADP+ <=> L-Aspartate 4-semialdehyde + NADPH + H+ (R01775, EC 1.1.1.3). Catalysed by homoserine dehydrogenase: Pedsa_1157; bifunctional aspartokinase / homoserine dehydrogenase 1: Pedsa_3397.
- L-Homoserine <=> O-Succinyl-L-homoserine. Succinyl-CoA + L-Homoserine <=> CoA + O-Succinyl-L-homoserine (R01777, EC 2.3.1.46). Catalysed by homoserine O-succinyltransferase/O-acetyltransferase: Pedsa_2660.
- Pectin <=> Pectate. Pectin + n H2O <=> n Methanol + Pectate (R02362, EC 3.1.1.11). Catalysed by pectinesterase: Pedsa_0465, Pedsa_3358, Pedsa_3366.
- Pectate <=> 4-(4-Deoxy-alpha-D-gluc-4-enuronosyl)-D-galacturonate. Pectate <=> 4-(4-Deoxy-alpha-D-gluc-4-enuronosyl)-D-galacturonate + Pectate (R02361, EC 4.2.2.2). Catalysed by pectate lyase: Pedsa_0831.
- 4-(4-Deoxy-alpha-D-gluc-4-enuronosyl)-D-galacturonate <=> 5-Dehydro-4-deoxy-D-glucuronate. 4-(4-Deoxy-alpha-D-gluc-4-enuronosyl)-D-galacturonate <=> 2 5-Dehydro-4-deoxy-D-glucuronate (R04382, EC 4.2.2.6). Catalysed by oligogalacturonide lyase: Pedsa_3711.
- L-Rhamnose <=> L-Rhamnulose (R02437, EC 5.3.1.14). Catalysed by L-rhamnose isomerase / sugar isomerase: Pedsa_3769.
- 2,4-Diketo-3-deoxy-L-fuconate <=> (S)-Lactate. 2,4-Diketo-3-deoxy-L-fuconate + H2O <=> (S)-Lactate + Pyruvate (R10691, EC 3.7.1.26). Catalysed by 2,4-didehydro-3-deoxy-L-rhamnonate hydrolase: Pedsa_0485.
- epsilon-Caprolactone <=> 6-Hydroxyhexanoic acid. epsilon-Caprolactone + H2O <=> 6-Hydroxyhexanoic acid (R03751, EC 3.1.1.17). Catalysed by gluconolactonase: Pedsa_3386.
- LL-2,6-Diaminoheptanedioate <=> meso-2,6-Diaminoheptanedioate (R02735, EC 5.1.1.7). Catalysed by diaminopimelate epimerase: Pedsa_2761.
- meso-2,6-Diaminoheptanedioate <=> L-Lysine. meso-2,6-Diaminoheptanedioate <=> L-Lysine + CO2 (R00451, EC 4.1.1.20). Catalysed by diaminopimelate decarboxylase: Pedsa_1480.
- D-Allose 6-phosphate <=> D-Allulose 6-phosphate (R09030, EC 5.3.1.6). Catalysed by ribose 5-phosphate isomerase B: Pedsa_3311.
- 7-Methyl-3-oxo-6-octenoyl-CoA <=> 5-Methylhex-4-enoyl-CoA + Acetyl-CoA. 7-Methyl-3-oxo-6-octenoyl-CoA + CoA <=> 5-Methylhex-4-enoyl-CoA + Acetyl-CoA (R08091, EC 2.3.1.16). Catalysed by acetyl-CoA acyltransferase: Pedsa_2596.
- 5-Methyl-3-oxo-4-hexenoyl-CoA <=> 3-Methylcrotonyl-CoA. 5-Methyl-3-oxo-4-hexenoyl-CoA + CoA <=> 3-Methylcrotonyl-CoA + Acetyl-CoA (R08095, EC 2.3.1.16). Catalysed by acetyl-CoA acyltransferase: Pedsa_2596.
- O-Phospho-L-serine <=> 3-Phosphonooxypyruvate. O-Phospho-L-serine + 2-Oxoglutarate <=> 3-Phosphonooxypyruvate + L-Glutamate (R04173, EC 2.6.1.52). Catalysed by phosphoserine aminotransferase: Pedsa_1000.
- 2,3,4,5-Tetrahydrodipicolinate <=> (2S,4S)-4-Hydroxy-2,3,4,5-tetrahydrodipicolinate. 2,3,4,5-Tetrahydrodipicolinate + NAD+ + H2O <=> (2S,4S)-4-Hydroxy-2,3,4,5-tetrahydrodipicolinate + NADH + H+ (R04198, EC 1.17.1.8). Catalysed by 4-hydroxy-tetrahydrodipicolinate reductase: Pedsa_0258.
- 2,3,4,5-Tetrahydrodipicolinate <=> (2S,4S)-4-Hydroxy-2,3,4,5-tetrahydrodipicolinate. 2,3,4,5-Tetrahydrodipicolinate + NADP+ + H2O <=> (2S,4S)-4-Hydroxy-2,3,4,5-tetrahydrodipicolinate + NADPH + H+ (R04199, EC 1.17.1.8). Catalysed by 4-hydroxy-tetrahydrodipicolinate reductase: Pedsa_0258.
- 2,3,4,5-Tetrahydrodipicolinate <=> N-Succinyl-2-L-amino-6-oxoheptanedioate. Succinyl-CoA + 2,3,4,5-Tetrahydrodipicolinate + H2O <=> CoA + N-Succinyl-2-L-amino-6-oxoheptanedioate (R04365, EC 2.3.1.117). Catalysed by 2,3,4,5-tetrahydropyridine-2,6-dicarboxylate N-succinyltransferase: Pedsa_2256.
- N-Succinyl-LL-2,6-diaminoheptanedioate <=> N-Succinyl-2-L-amino-6-oxoheptanedioate. N-Succinyl-LL-2,6-diaminoheptanedioate + 2-Oxoglutarate <=> N-Succinyl-2-L-amino-6-oxoheptanedioate + L-Glutamate (R04475, EC 2.6.1.17). Catalysed by acetylornithine/N-succinyldiaminopimelate aminotransferase: Pedsa_3190.
- 3-Sulfocatechol <=> 2-Hydroxymuconate. 3-Sulfocatechol + Oxygen + H2O <=> 2-Hydroxymuconate + Sulfite (R07795, EC 1.13.11.2). Catalysed by catechol 2,3-dioxygenase: Pedsa_1466.
- 3-Vinylcatechol <=> 2-Hydroxy-6-oxoocta-2,4,7-trienoate. 3-Vinylcatechol + Oxygen <=> 2-Hydroxy-6-oxoocta-2,4,7-trienoate (R05404, EC 1.13.11.2). Catalysed by catechol 2,3-dioxygenase: Pedsa_1466.
- Benzoylacetyl-CoA <=> Benzoyl-CoA. Benzoylacetyl-CoA + CoA <=> Benzoyl-CoA + Acetyl-CoA (R05506, EC 2.3.1.16). Catalysed by acetyl-CoA acyltransferase: Pedsa_2596.
- 4-Chlorocatechol <=> 5-Chloro-2-hydroxymuconic semialdehyde. 4-Chlorocatechol + Oxygen <=> 5-Chloro-2-hydroxymuconic semialdehyde (R05406, EC 1.13.11.2). Catalysed by catechol 2,3-dioxygenase: Pedsa_1466.
- D-Mannonate <=> 2-Dehydro-3-deoxy-D-gluconate. D-Mannonate <=> 2-Dehydro-3-deoxy-D-gluconate + H2O (R05606, EC 4.2.1.8). Catalysed by mannonate dehydratase: Pedsa_0564, Pedsa_2715.
- Trimethylamine N-oxide <=> Trimethylamine. Trimethylamine + NADPH + H+ + Oxygen <=> Trimethylamine N-oxide + NADP+ + H2O (R05623, EC 1.14.13.148). Catalysed by trimethylamine monooxygenase: Pedsa_0537.
- L-Fucose <=> L-Fucono-1,5-lactone. L-Fucose + NAD+ <=> L-Fucono-1,5-lactone + NADH + H+ (R08926, EC 1.1.1.122). Catalysed by D-threo-aldose 1-dehydrogenase: Pedsa_0483.
- L-Fucono-1,5-lactone <=> L-Fuconate. L-Fucono-1,5-lactone + H2O <=> L-Fuconate (R10689, EC 3.1.1.120). Catalysed by L-fucono-1,5-lactonase: Pedsa_0484.
- 1D-chiro-Inositol <=> 1-Keto-D-chiro-inositol. 1D-chiro-Inositol + NAD+ <=> 1-Keto-D-chiro-inositol + NADH + H+ (R09951, EC 1.1.1.369). Catalysed by myo-inositol 2-dehydrogenase / D-chiro-inositol 1-dehydrogenase: Pedsa_1444.
- 3,24-Dioxocholest-4-en-26-oyl-CoA <=> 3-Oxochol-4-en-24-oyl-CoA. 3,24-Dioxocholest-4-en-26-oyl-CoA + CoA <=> 3-Oxochol-4-en-24-oyl-CoA + Propanoyl-CoA (R13467, EC 2.3.1.16). Catalysed by acetyl-CoA acyltransferase: Pedsa_2596.
- 3,22-Dioxochol-4-en-24-oyl-CoA <=> 3-Oxopregnene-20-carboxyl-CoA. 3,22-Dioxochol-4-en-24-oyl-CoA + CoA <=> 3-Oxopregnene-20-carboxyl-CoA + Acetyl-CoA (R13471, EC 2.3.1.16). Catalysed by acetyl-CoA acyltransferase: Pedsa_2596.
- 3-[(3aS,4S,5R,7aS)-5-Hydroxy-7a-methyl-1-oxooctahydro-1H-inden-4-yl]-3-oxopropanoyl-CoA <=> (3aS,4S,5R,7aS)-5-Hydroxy-7a-methyl-1-oxooctahydro-1H-indene-4-carboxyl-CoA + Acetyl-CoA. 3-[(3aS,4S,5R,7aS)-5-Hydroxy-7a-methyl-1-oxooctahydro-1H-inden-4-yl]-3-oxopropanoyl-CoA + CoA <=> (3aS,4S,5R,7aS)-5-Hydroxy-7a-methyl-1-oxooctahydro-1H-indene-4-carboxyl-CoA + Acetyl-CoA (R13479, EC 2.3.1.16). Catalysed by acetyl-CoA acyltransferase: Pedsa_2596.
- 9-Carboxy-6-methyl-3,7-dioxononanoyl-CoA <=> 7-Carboxy-4-methyl-5-oxoheptanoyl-CoA. 9-Carboxy-6-methyl-3,7-dioxononanoyl-CoA + CoA <=> 7-Carboxy-4-methyl-5-oxoheptanoyl-CoA + Acetyl-CoA (R13483, EC 2.3.1.16). Catalysed by acetyl-CoA acyltransferase: Pedsa_2596.

## Other genes on the map
- Pedsa_1748: 4-deoxy-L-threo-5-hexosulose-uronate ketol-isomerase [K01815; EC 5.3.1.17]
- Pedsa_0114: ferredoxin [K04755]
- Pedsa_0852: ferredoxin [K04755]
- Pedsa_1195: Cupin 2 conserved barrel domain protein [K26933; EC 4.2.99.25]

Name of this pathway: Microbial metabolism in diverse environments - Pseudopedobacter saltans
KEGG pathway psn01120

## Modules complete in this genome
- Pentose phosphate pathway (Pentose phosphate cycle) (M00004)
- Pentose phosphate pathway, oxidative phase, glucose-6P => ribulose-5P (M00006)
- Pentose phosphate pathway, non-oxidative phase, fructose-6P => ribose-5P (M00007)
- Galacturonate degradation, bacteria, galacturonate => pyruvate + glyceraldehyde-3P (M00631)
- CAM (Crassulacean acid metabolism), dark (M00168)
